heparin degradation in an organism or community that the file does not name
Subsystem of BT (cumbof/muODE), a genome-scale metabolic model of an organism or community that the file does not name. It holds 5 reactions and 11 genes.

1. 3-D-Glucuronosyl-N2,6-disulfo-beta-D-glucosamine glucuronohydrolase, EC 3.2.1.56
   H2O + 3-D-Glucuronosyl-N2,6-disulfo-beta-D-glucosamine => Glucuronate + N2,6-Disulfo-D-glucosamine  (cytosol)
   Genes: CP092641_1_1231 or CP092641_1_2567 or CP092641_1_2857 or CP092641_1_777

2. N,6-O-Disulfo-D-glucosamine 6-sulfohydrolase, EC 3.1.6.11
   H2O + N2,6-Disulfo-D-glucosamine => H+ + Sulfate + N-Sulfo-D-glucosamine  (cytosol)

3. N-Sulfo-D-glucosamine sulfohydrolase, EC 3.10.1.1
   H2O + N-Sulfo-D-glucosamine => Sulfate + GLUM  (cytosol)
   Genes: CP092641_1_1055 or CP092641_1_2565 or CP092641_1_4359 or CP092641_1_4365 or CP092641_1_4373 or CP092641_1_922 or CP092641_1_973

4. N-Sulfo-D-glucosamine sulfohydrolase, EC 3.10.1.1
   H2O + N-Sulfo-D-glucosamine => Sulfate + beta-D-Glucosamine  (cytosol)
   Genes: CP092641_1_1055 or CP092641_1_2565 or CP092641_1_4359 or CP092641_1_4365 or CP092641_1_4373 or CP092641_1_922 or CP092641_1_973

5. 3-D-Glucuronosyl-N2,6-disulfo-beta-D-glucosamine glucuronohydrolase, EC 3.2.1.56
   H2O + 3-D-Glucuronosyl-N2,6-disulfo-beta-D-glucosamine => N2,6-Disulfo-D-glucosamine + beta-D-Glucuronic acid  (cytosol)
   Genes: CP092641_1_1231 or CP092641_1_2567 or CP092641_1_2857 or CP092641_1_777